Water-water cycle in an organism or community that the file does not name (part 2 of 5)
Subsystem of Model Exported from COBRA Toolbox (emilpaulitz/PCM), a genome-scale metabolic model of an organism or community that the file does not name. It holds 179 reactions and 55 genes.

40. photosystem I, EC 1.97.1.12
   Oxidized ferredoxin + Photon + Reduced plastocyanin + 0.0144818 prot_G00011 + 0.00779213 prot_G00239 + 0.0133628 prot_G00264 + 0.0101866 prot_G00285 + 0.00905254 prot_G00350 + 0.0110078 prot_G00480 + 0.00904034 prot_G00951 + 0.00888745 prot_G01077 + 0.0137037 prot_G01206 + 0.0110085 prot_G01556 + 0.028108 prot_G01610 + 0.0500043 prot_G01649 + 0.00296727 prot_P56768 + 0.00359532 prot_P56769 + 0.00648722 prot_P62090 → Reduced ferredoxin + Oxidized plastocyanin  (chloroplast)
   Genes: ATKyr_1_CG10420 and ATKyr_1_CG10440 and ATKyr_1_1G12040 and ATKyr_1_1G17200 and ATKyr_1_1G37080 and ATKyr_1_1G37990 and ATKyr_1_1G51000 and ATKyr_1_2G47170 and ATKyr_1_3G25330 and ATKyr_1_4G19940 and ATKyr_1_4G36100 and ATKyr_1_5G62610 and AtCg00510 and AtCg00630 and AtCg01060

41. Mehler reaction, oxygen reduction from PSI, EC 1.97.1.12
   O2, oxygen + Reduced ferredoxin + 0.0144818 prot_G00011 + 0.00779213 prot_G00239 + 0.0133628 prot_G00264 + 0.0101866 prot_G00285 + 0.00905254 prot_G00350 + 0.0110078 prot_G00480 + 0.00904034 prot_G00951 + 0.00888745 prot_G01077 + 0.0137037 prot_G01206 + 0.0110085 prot_G01556 + 0.0496691 prot_G01612 + 0.0500043 prot_G01649 + 0.00296727 prot_P56768 + 0.00359532 prot_P56769 + 0.00648722 prot_P62090 → Oxidized ferredoxin + Superoxide  (chloroplast)
   Genes: ATKyr_1_CG10320 and ATKyr_1_CG10440 and ATKyr_1_1G12040 and ATKyr_1_1G17200 and ATKyr_1_1G37080 and ATKyr_1_1G37990 and ATKyr_1_1G51000 and ATKyr_1_2G47170 and ATKyr_1_3G25330 and ATKyr_1_4G19940 and ATKyr_1_4G36100 and ATKyr_1_5G62610 and AtCg00510 and AtCg00630 and AtCg01060

42. photosystem I, EC 1.97.1.12
   Oxidized ferredoxin + Photon + Reduced plastocyanin + 0.0144818 prot_G00011 + 0.00779213 prot_G00239 + 0.0133628 prot_G00264 + 0.0101866 prot_G00285 + 0.00905254 prot_G00350 + 0.0110078 prot_G00480 + 0.00904034 prot_G00951 + 0.00888745 prot_G01077 + 0.0137037 prot_G01206 + 0.0110085 prot_G01556 + 0.0496691 prot_G01612 + 0.0500043 prot_G01649 + 0.00296727 prot_P56768 + 0.00359532 prot_P56769 + 0.00648722 prot_P62090 → Reduced ferredoxin + Oxidized plastocyanin  (chloroplast)
   Genes: ATKyr_1_CG10320 and ATKyr_1_CG10440 and ATKyr_1_1G12040 and ATKyr_1_1G17200 and ATKyr_1_1G37080 and ATKyr_1_1G37990 and ATKyr_1_1G51000 and ATKyr_1_2G47170 and ATKyr_1_3G25330 and ATKyr_1_4G19940 and ATKyr_1_4G36100 and ATKyr_1_5G62610 and AtCg00510 and AtCg00630 and AtCg01060

43. Mehler reaction, oxygen reduction from PSI, EC 1.97.1.12
   O2, oxygen + Reduced ferredoxin + 0.0144818 prot_G00011 + 0.00779213 prot_G00239 + 0.0133628 prot_G00264 + 0.0101866 prot_G00285 + 0.00905254 prot_G00350 + 0.0110078 prot_G00480 + 0.00904034 prot_G00951 + 0.00888745 prot_G01077 + 0.0137037 prot_G01206 + 0.0110085 prot_G01556 + 0.028108 prot_G01610 + 0.0500043 prot_G01652 + 0.00296727 prot_P56768 + 0.00359532 prot_P56769 + 0.00648722 prot_P62090 → Oxidized ferredoxin + Superoxide  (chloroplast)
   Genes: ATKyr_1_CG10330 and ATKyr_1_CG10420 and ATKyr_1_1G12040 and ATKyr_1_1G17200 and ATKyr_1_1G37080 and ATKyr_1_1G37990 and ATKyr_1_1G51000 and ATKyr_1_2G47170 and ATKyr_1_3G25330 and ATKyr_1_4G19940 and ATKyr_1_4G36100 and ATKyr_1_5G62610 and AtCg00510 and AtCg00630 and AtCg01060

44. photosystem I, EC 1.97.1.12
   Oxidized ferredoxin + Photon + Reduced plastocyanin + 0.0144818 prot_G00011 + 0.00779213 prot_G00239 + 0.0133628 prot_G00264 + 0.0101866 prot_G00285 + 0.00905254 prot_G00350 + 0.0110078 prot_G00480 + 0.00904034 prot_G00951 + 0.00888745 prot_G01077 + 0.0137037 prot_G01206 + 0.0110085 prot_G01556 + 0.028108 prot_G01610 + 0.0500043 prot_G01652 + 0.00296727 prot_P56768 + 0.00359532 prot_P56769 + 0.00648722 prot_P62090 → Reduced ferredoxin + Oxidized plastocyanin  (chloroplast)
   Genes: ATKyr_1_CG10330 and ATKyr_1_CG10420 and ATKyr_1_1G12040 and ATKyr_1_1G17200 and ATKyr_1_1G37080 and ATKyr_1_1G37990 and ATKyr_1_1G51000 and ATKyr_1_2G47170 and ATKyr_1_3G25330 and ATKyr_1_4G19940 and ATKyr_1_4G36100 and ATKyr_1_5G62610 and AtCg00510 and AtCg00630 and AtCg01060

45. Mehler reaction, oxygen reduction from PSI, EC 1.97.1.12
   O2, oxygen + Reduced ferredoxin + 0.0144818 prot_G00011 + 0.00779213 prot_G00239 + 0.0101866 prot_G00285 + 0.00905254 prot_G00350 + 0.0110078 prot_G00480 + 0.00904034 prot_G00951 + 0.01352 prot_G01022 + 0.00888745 prot_G01077 + 0.0137037 prot_G01206 + 0.0110085 prot_G01556 + 0.0496691 prot_G01612 + 0.0500043 prot_G01652 + 0.00296727 prot_P56768 + 0.00359532 prot_P56769 + 0.00648722 prot_P62090 → Oxidized ferredoxin + Superoxide  (chloroplast)
   Genes: ATKyr_1_CG10320 and ATKyr_1_CG10330 and ATKyr_1_1G17200 and ATKyr_1_1G37080 and ATKyr_1_1G37990 and ATKyr_1_1G51000 and ATKyr_1_2G47170 and ATKyr_1_3G25330 and ATKyr_1_4G13240 and ATKyr_1_4G19940 and ATKyr_1_4G36100 and ATKyr_1_5G62610 and AtCg00510 and AtCg00630 and AtCg01060

46. photosystem I, EC 1.97.1.12
   Oxidized ferredoxin + Photon + Reduced plastocyanin + 0.0144818 prot_G00011 + 0.00779213 prot_G00239 + 0.0101866 prot_G00285 + 0.00905254 prot_G00350 + 0.0110078 prot_G00480 + 0.00904034 prot_G00951 + 0.01352 prot_G01022 + 0.00888745 prot_G01077 + 0.0137037 prot_G01206 + 0.0110085 prot_G01556 + 0.0496691 prot_G01612 + 0.0500043 prot_G01652 + 0.00296727 prot_P56768 + 0.00359532 prot_P56769 + 0.00648722 prot_P62090 → Reduced ferredoxin + Oxidized plastocyanin  (chloroplast)
   Genes: ATKyr_1_CG10320 and ATKyr_1_CG10330 and ATKyr_1_1G17200 and ATKyr_1_1G37080 and ATKyr_1_1G37990 and ATKyr_1_1G51000 and ATKyr_1_2G47170 and ATKyr_1_3G25330 and ATKyr_1_4G13240 and ATKyr_1_4G19940 and ATKyr_1_4G36100 and ATKyr_1_5G62610 and AtCg00510 and AtCg00630 and AtCg01060

47. Mehler reaction, oxygen reduction from PSI, EC 1.97.1.12
   O2, oxygen + Reduced ferredoxin + 0.0144818 prot_G00011 + 0.00779213 prot_G00239 + 0.0133628 prot_G00264 + 0.0101866 prot_G00285 + 0.00905254 prot_G00350 + 0.0110078 prot_G00480 + 0.00904034 prot_G00951 + 0.00888745 prot_G01077 + 0.0137037 prot_G01206 + 0.0110085 prot_G01556 + 0.0496691 prot_G01612 + 0.0500043 prot_G01652 + 0.00296727 prot_P56768 + 0.00359532 prot_P56769 + 0.00648722 prot_P62090 → Oxidized ferredoxin + Superoxide  (chloroplast)
   Genes: ATKyr_1_CG10320 and ATKyr_1_CG10330 and ATKyr_1_1G12040 and ATKyr_1_1G17200 and ATKyr_1_1G37080 and ATKyr_1_1G37990 and ATKyr_1_1G51000 and ATKyr_1_2G47170 and ATKyr_1_3G25330 and ATKyr_1_4G19940 and ATKyr_1_4G36100 and ATKyr_1_5G62610 and AtCg00510 and AtCg00630 and AtCg01060

48. photosystem I, EC 1.97.1.12
   Oxidized ferredoxin + Photon + Reduced plastocyanin + 0.0144818 prot_G00011 + 0.00779213 prot_G00239 + 0.0133628 prot_G00264 + 0.0101866 prot_G00285 + 0.00905254 prot_G00350 + 0.0110078 prot_G00480 + 0.00904034 prot_G00951 + 0.00888745 prot_G01077 + 0.0137037 prot_G01206 + 0.0110085 prot_G01556 + 0.0496691 prot_G01612 + 0.0500043 prot_G01652 + 0.00296727 prot_P56768 + 0.00359532 prot_P56769 + 0.00648722 prot_P62090 → Reduced ferredoxin + Oxidized plastocyanin  (chloroplast)
   Genes: ATKyr_1_CG10320 and ATKyr_1_CG10330 and ATKyr_1_1G12040 and ATKyr_1_1G17200 and ATKyr_1_1G37080 and ATKyr_1_1G37990 and ATKyr_1_1G51000 and ATKyr_1_2G47170 and ATKyr_1_3G25330 and ATKyr_1_4G19940 and ATKyr_1_4G36100 and ATKyr_1_5G62610 and AtCg00510 and AtCg00630 and AtCg01060

49. Mehler reaction, oxygen reduction from PSI, EC 1.97.1.12
   O2, oxygen + Reduced ferredoxin + 0.0144818 prot_G00011 + 0.00779213 prot_G00239 + 0.0133628 prot_G00264 + 0.0101866 prot_G00285 + 0.00905254 prot_G00350 + 0.0110078 prot_G00480 + 0.00904034 prot_G00951 + 0.00888745 prot_G01077 + 0.0137037 prot_G01206 + 0.0110085 prot_G01556 + 0.0461929 prot_G01599 + 0.0500043 prot_G01649 + 0.00296727 prot_P56768 + 0.00359532 prot_P56769 + 0.00648722 prot_P62090 → Oxidized ferredoxin + Superoxide  (chloroplast)
   Genes: ATKyr_1_CG10210 and ATKyr_1_CG10440 and ATKyr_1_1G12040 and ATKyr_1_1G17200 and ATKyr_1_1G37080 and ATKyr_1_1G37990 and ATKyr_1_1G51000 and ATKyr_1_2G47170 and ATKyr_1_3G25330 and ATKyr_1_4G19940 and ATKyr_1_4G36100 and ATKyr_1_5G62610 and AtCg00510 and AtCg00630 and AtCg01060

50. photosystem I, EC 1.97.1.12
   Oxidized ferredoxin + Photon + Reduced plastocyanin + 0.0144818 prot_G00011 + 0.00779213 prot_G00239 + 0.0133628 prot_G00264 + 0.0101866 prot_G00285 + 0.00905254 prot_G00350 + 0.0110078 prot_G00480 + 0.00904034 prot_G00951 + 0.00888745 prot_G01077 + 0.0137037 prot_G01206 + 0.0110085 prot_G01556 + 0.0461929 prot_G01599 + 0.0500043 prot_G01649 + 0.00296727 prot_P56768 + 0.00359532 prot_P56769 + 0.00648722 prot_P62090 → Reduced ferredoxin + Oxidized plastocyanin  (chloroplast)
   Genes: ATKyr_1_CG10210 and ATKyr_1_CG10440 and ATKyr_1_1G12040 and ATKyr_1_1G17200 and ATKyr_1_1G37080 and ATKyr_1_1G37990 and ATKyr_1_1G51000 and ATKyr_1_2G47170 and ATKyr_1_3G25330 and ATKyr_1_4G19940 and ATKyr_1_4G36100 and ATKyr_1_5G62610 and AtCg00510 and AtCg00630 and AtCg01060

51. Mehler reaction, oxygen reduction from PSI, EC 1.97.1.12
   O2, oxygen + Reduced ferredoxin + 0.0144818 prot_G00011 + 0.00779213 prot_G00239 + 0.0133628 prot_G00264 + 0.0101866 prot_G00285 + 0.00905254 prot_G00350 + 0.0110078 prot_G00480 + 0.00904034 prot_G00951 + 0.00888745 prot_G01077 + 0.0137037 prot_G01206 + 0.0110085 prot_G01556 + 0.028108 prot_G01610 + 0.0293856 prot_G01650 + 0.00296727 prot_P56768 + 0.00359532 prot_P56769 + 0.00648722 prot_P62090 → Oxidized ferredoxin + Superoxide  (chloroplast)
   Genes: ATKyr_1_CG10220 and ATKyr_1_CG10420 and ATKyr_1_1G12040 and ATKyr_1_1G17200 and ATKyr_1_1G37080 and ATKyr_1_1G37990 and ATKyr_1_1G51000 and ATKyr_1_2G47170 and ATKyr_1_3G25330 and ATKyr_1_4G19940 and ATKyr_1_4G36100 and ATKyr_1_5G62610 and AtCg00510 and AtCg00630 and AtCg01060

52. photosystem I, EC 1.97.1.12
   Oxidized ferredoxin + Photon + Reduced plastocyanin + 0.0144818 prot_G00011 + 0.00779213 prot_G00239 + 0.0133628 prot_G00264 + 0.0101866 prot_G00285 + 0.00905254 prot_G00350 + 0.0110078 prot_G00480 + 0.00904034 prot_G00951 + 0.00888745 prot_G01077 + 0.0137037 prot_G01206 + 0.0110085 prot_G01556 + 0.028108 prot_G01610 + 0.0293856 prot_G01650 + 0.00296727 prot_P56768 + 0.00359532 prot_P56769 + 0.00648722 prot_P62090 → Reduced ferredoxin + Oxidized plastocyanin  (chloroplast)
   Genes: ATKyr_1_CG10220 and ATKyr_1_CG10420 and ATKyr_1_1G12040 and ATKyr_1_1G17200 and ATKyr_1_1G37080 and ATKyr_1_1G37990 and ATKyr_1_1G51000 and ATKyr_1_2G47170 and ATKyr_1_3G25330 and ATKyr_1_4G19940 and ATKyr_1_4G36100 and ATKyr_1_5G62610 and AtCg00510 and AtCg00630 and AtCg01060

53. Mehler reaction, oxygen reduction from PSI, EC 1.97.1.12
   O2, oxygen + Reduced ferredoxin + 0.0144818 prot_G00011 + 0.00779213 prot_G00239 + 0.0133628 prot_G00264 + 0.0101866 prot_G00285 + 0.00905254 prot_G00350 + 0.0110078 prot_G00480 + 0.00904034 prot_G00951 + 0.00888745 prot_G01077 + 0.0137037 prot_G01206 + 0.0110085 prot_G01556 + 0.0496691 prot_G01612 + 0.0293856 prot_G01650 + 0.00296727 prot_P56768 + 0.00359532 prot_P56769 + 0.00648722 prot_P62090 → Oxidized ferredoxin + Superoxide  (chloroplast)
   Genes: ATKyr_1_CG10220 and ATKyr_1_CG10320 and ATKyr_1_1G12040 and ATKyr_1_1G17200 and ATKyr_1_1G37080 and ATKyr_1_1G37990 and ATKyr_1_1G51000 and ATKyr_1_2G47170 and ATKyr_1_3G25330 and ATKyr_1_4G19940 and ATKyr_1_4G36100 and ATKyr_1_5G62610 and AtCg00510 and AtCg00630 and AtCg01060

54. photosystem I, EC 1.97.1.12
   Oxidized ferredoxin + Photon + Reduced plastocyanin + 0.0144818 prot_G00011 + 0.00779213 prot_G00239 + 0.0133628 prot_G00264 + 0.0101866 prot_G00285 + 0.00905254 prot_G00350 + 0.0110078 prot_G00480 + 0.00904034 prot_G00951 + 0.00888745 prot_G01077 + 0.0137037 prot_G01206 + 0.0110085 prot_G01556 + 0.0496691 prot_G01612 + 0.0293856 prot_G01650 + 0.00296727 prot_P56768 + 0.00359532 prot_P56769 + 0.00648722 prot_P62090 → Reduced ferredoxin + Oxidized plastocyanin  (chloroplast)
   Genes: ATKyr_1_CG10220 and ATKyr_1_CG10320 and ATKyr_1_1G12040 and ATKyr_1_1G17200 and ATKyr_1_1G37080 and ATKyr_1_1G37990 and ATKyr_1_1G51000 and ATKyr_1_2G47170 and ATKyr_1_3G25330 and ATKyr_1_4G19940 and ATKyr_1_4G36100 and ATKyr_1_5G62610 and AtCg00510 and AtCg00630 and AtCg01060

55. Mehler reaction, oxygen reduction from PSI, EC 1.97.1.12
   O2, oxygen + Reduced ferredoxin + 0.0144818 prot_G00011 + 0.00779213 prot_G00239 + 0.0133628 prot_G00264 + 0.0101866 prot_G00285 + 0.00905254 prot_G00350 + 0.0110078 prot_G00480 + 0.00904034 prot_G00951 + 0.00888745 prot_G01077 + 0.0137037 prot_G01206 + 0.0110085 prot_G01556 + 0.0461929 prot_G01599 + 0.0500043 prot_G01652 + 0.00296727 prot_P56768 + 0.00359532 prot_P56769 + 0.00648722 prot_P62090 → Oxidized ferredoxin + Superoxide  (chloroplast)
   Genes: ATKyr_1_CG10210 and ATKyr_1_CG10330 and ATKyr_1_1G12040 and ATKyr_1_1G17200 and ATKyr_1_1G37080 and ATKyr_1_1G37990 and ATKyr_1_1G51000 and ATKyr_1_2G47170 and ATKyr_1_3G25330 and ATKyr_1_4G19940 and ATKyr_1_4G36100 and ATKyr_1_5G62610 and AtCg00510 and AtCg00630 and AtCg01060

56. photosystem I, EC 1.97.1.12
   Oxidized ferredoxin + Photon + Reduced plastocyanin + 0.0144818 prot_G00011 + 0.00779213 prot_G00239 + 0.0133628 prot_G00264 + 0.0101866 prot_G00285 + 0.00905254 prot_G00350 + 0.0110078 prot_G00480 + 0.00904034 prot_G00951 + 0.00888745 prot_G01077 + 0.0137037 prot_G01206 + 0.0110085 prot_G01556 + 0.0461929 prot_G01599 + 0.0500043 prot_G01652 + 0.00296727 prot_P56768 + 0.00359532 prot_P56769 + 0.00648722 prot_P62090 → Reduced ferredoxin + Oxidized plastocyanin  (chloroplast)
   Genes: ATKyr_1_CG10210 and ATKyr_1_CG10330 and ATKyr_1_1G12040 and ATKyr_1_1G17200 and ATKyr_1_1G37080 and ATKyr_1_1G37990 and ATKyr_1_1G51000 and ATKyr_1_2G47170 and ATKyr_1_3G25330 and ATKyr_1_4G19940 and ATKyr_1_4G36100 and ATKyr_1_5G62610 and AtCg00510 and AtCg00630 and AtCg01060

57. Mehler reaction, oxygen reduction from PSI, EC 1.97.1.12
   O2, oxygen + Reduced ferredoxin + 0.0144818 prot_G00011 + 0.00779213 prot_G00239 + 0.0133628 prot_G00264 + 0.0101866 prot_G00285 + 0.00905254 prot_G00350 + 0.0110078 prot_G00480 + 0.00904034 prot_G00951 + 0.00888745 prot_G01077 + 0.0137037 prot_G01206 + 0.0110085 prot_G01556 + 0.0461929 prot_G01599 + 0.0293856 prot_G01650 + 0.00296727 prot_P56768 + 0.00359532 prot_P56769 + 0.00648722 prot_P62090 → Oxidized ferredoxin + Superoxide  (chloroplast)
   Genes: ATKyr_1_CG10210 and ATKyr_1_CG10220 and ATKyr_1_1G12040 and ATKyr_1_1G17200 and ATKyr_1_1G37080 and ATKyr_1_1G37990 and ATKyr_1_1G51000 and ATKyr_1_2G47170 and ATKyr_1_3G25330 and ATKyr_1_4G19940 and ATKyr_1_4G36100 and ATKyr_1_5G62610 and AtCg00510 and AtCg00630 and AtCg01060

58. photosystem I, EC 1.97.1.12
   Oxidized ferredoxin + Photon + Reduced plastocyanin + 0.0144818 prot_G00011 + 0.00779213 prot_G00239 + 0.0133628 prot_G00264 + 0.0101866 prot_G00285 + 0.00905254 prot_G00350 + 0.0110078 prot_G00480 + 0.00904034 prot_G00951 + 0.00888745 prot_G01077 + 0.0137037 prot_G01206 + 0.0110085 prot_G01556 + 0.0461929 prot_G01599 + 0.0293856 prot_G01650 + 0.00296727 prot_P56768 + 0.00359532 prot_P56769 + 0.00648722 prot_P62090 → Reduced ferredoxin + Oxidized plastocyanin  (chloroplast)
   Genes: ATKyr_1_CG10210 and ATKyr_1_CG10220 and ATKyr_1_1G12040 and ATKyr_1_1G17200 and ATKyr_1_1G37080 and ATKyr_1_1G37990 and ATKyr_1_1G51000 and ATKyr_1_2G47170 and ATKyr_1_3G25330 and ATKyr_1_4G19940 and ATKyr_1_4G36100 and ATKyr_1_5G62610 and AtCg00510 and AtCg00630 and AtCg01060

59. Mehler reaction, oxygen reduction from PSI, EC 1.97.1.12
   O2, oxygen + Reduced ferredoxin + 0.0144818 prot_G00011 + 0.00908125 prot_G00060 + 0.00779213 prot_G00239 + 0.0101866 prot_G00285 + 0.00905254 prot_G00350 + 0.0110078 prot_G00480 + 0.00900086 prot_G00549 + 0.01352 prot_G01022 + 0.0137037 prot_G01206 + 0.0110085 prot_G01556 + 0.028108 prot_G01610 + 0.0500043 prot_G01649 + 0.00296727 prot_P56768 + 0.00359532 prot_P56769 + 0.00648722 prot_P62090 → Oxidized ferredoxin + Superoxide  (chloroplast)
   Genes: ATKyr_1_CG10420 and ATKyr_1_CG10440 and ATKyr_1_1G17200 and ATKyr_1_1G37080 and ATKyr_1_1G37990 and ATKyr_1_1G47750 and ATKyr_1_1G51000 and ATKyr_1_2G21530 and ATKyr_1_2G47170 and ATKyr_1_4G13240 and ATKyr_1_4G19940 and ATKyr_1_5G62610 and AtCg00510 and AtCg00630 and AtCg01060

60. photosystem I, EC 1.97.1.12
   Oxidized ferredoxin + Photon + Reduced plastocyanin + 0.0144818 prot_G00011 + 0.00908125 prot_G00060 + 0.00779213 prot_G00239 + 0.0101866 prot_G00285 + 0.00905254 prot_G00350 + 0.0110078 prot_G00480 + 0.00900086 prot_G00549 + 0.01352 prot_G01022 + 0.0137037 prot_G01206 + 0.0110085 prot_G01556 + 0.028108 prot_G01610 + 0.0500043 prot_G01649 + 0.00296727 prot_P56768 + 0.00359532 prot_P56769 + 0.00648722 prot_P62090 → Reduced ferredoxin + Oxidized plastocyanin  (chloroplast)
   Genes: ATKyr_1_CG10420 and ATKyr_1_CG10440 and ATKyr_1_1G17200 and ATKyr_1_1G37080 and ATKyr_1_1G37990 and ATKyr_1_1G47750 and ATKyr_1_1G51000 and ATKyr_1_2G21530 and ATKyr_1_2G47170 and ATKyr_1_4G13240 and ATKyr_1_4G19940 and ATKyr_1_5G62610 and AtCg00510 and AtCg00630 and AtCg01060

61. Mehler reaction, oxygen reduction from PSI, EC 1.97.1.12
   O2, oxygen + Reduced ferredoxin + 0.0144818 prot_G00011 + 0.00908125 prot_G00060 + 0.00779213 prot_G00239 + 0.0101866 prot_G00285 + 0.00905254 prot_G00350 + 0.0110078 prot_G00480 + 0.00900086 prot_G00549 + 0.01352 prot_G01022 + 0.0137037 prot_G01206 + 0.0110085 prot_G01556 + 0.0496691 prot_G01612 + 0.0500043 prot_G01649 + 0.00296727 prot_P56768 + 0.00359532 prot_P56769 + 0.00648722 prot_P62090 → Oxidized ferredoxin + Superoxide  (chloroplast)
   Genes: ATKyr_1_CG10320 and ATKyr_1_CG10440 and ATKyr_1_1G17200 and ATKyr_1_1G37080 and ATKyr_1_1G37990 and ATKyr_1_1G47750 and ATKyr_1_1G51000 and ATKyr_1_2G21530 and ATKyr_1_2G47170 and ATKyr_1_4G13240 and ATKyr_1_4G19940 and ATKyr_1_5G62610 and AtCg00510 and AtCg00630 and AtCg01060

62. photosystem I, EC 1.97.1.12
   Oxidized ferredoxin + Photon + Reduced plastocyanin + 0.0144818 prot_G00011 + 0.00908125 prot_G00060 + 0.00779213 prot_G00239 + 0.0101866 prot_G00285 + 0.00905254 prot_G00350 + 0.0110078 prot_G00480 + 0.00900086 prot_G00549 + 0.01352 prot_G01022 + 0.0137037 prot_G01206 + 0.0110085 prot_G01556 + 0.0496691 prot_G01612 + 0.0500043 prot_G01649 + 0.00296727 prot_P56768 + 0.00359532 prot_P56769 + 0.00648722 prot_P62090 → Reduced ferredoxin + Oxidized plastocyanin  (chloroplast)
   Genes: ATKyr_1_CG10320 and ATKyr_1_CG10440 and ATKyr_1_1G17200 and ATKyr_1_1G37080 and ATKyr_1_1G37990 and ATKyr_1_1G47750 and ATKyr_1_1G51000 and ATKyr_1_2G21530 and ATKyr_1_2G47170 and ATKyr_1_4G13240 and ATKyr_1_4G19940 and ATKyr_1_5G62610 and AtCg00510 and AtCg00630 and AtCg01060

63. Mehler reaction, oxygen reduction from PSI, EC 1.97.1.12
   O2, oxygen + Reduced ferredoxin + 0.0144818 prot_G00011 + 0.00908125 prot_G00060 + 0.00779213 prot_G00239 + 0.0101866 prot_G00285 + 0.00905254 prot_G00350 + 0.0110078 prot_G00480 + 0.00900086 prot_G00549 + 0.01352 prot_G01022 + 0.0137037 prot_G01206 + 0.0110085 prot_G01556 + 0.028108 prot_G01610 + 0.0500043 prot_G01652 + 0.00296727 prot_P56768 + 0.00359532 prot_P56769 + 0.00648722 prot_P62090 → Oxidized ferredoxin + Superoxide  (chloroplast)
   Genes: ATKyr_1_CG10330 and ATKyr_1_CG10420 and ATKyr_1_1G17200 and ATKyr_1_1G37080 and ATKyr_1_1G37990 and ATKyr_1_1G47750 and ATKyr_1_1G51000 and ATKyr_1_2G21530 and ATKyr_1_2G47170 and ATKyr_1_4G13240 and ATKyr_1_4G19940 and ATKyr_1_5G62610 and AtCg00510 and AtCg00630 and AtCg01060

64. photosystem I, EC 1.97.1.12
   Oxidized ferredoxin + Photon + Reduced plastocyanin + 0.0144818 prot_G00011 + 0.00908125 prot_G00060 + 0.00779213 prot_G00239 + 0.0101866 prot_G00285 + 0.00905254 prot_G00350 + 0.0110078 prot_G00480 + 0.00900086 prot_G00549 + 0.01352 prot_G01022 + 0.0137037 prot_G01206 + 0.0110085 prot_G01556 + 0.028108 prot_G01610 + 0.0500043 prot_G01652 + 0.00296727 prot_P56768 + 0.00359532 prot_P56769 + 0.00648722 prot_P62090 → Reduced ferredoxin + Oxidized plastocyanin  (chloroplast)
   Genes: ATKyr_1_CG10330 and ATKyr_1_CG10420 and ATKyr_1_1G17200 and ATKyr_1_1G37080 and ATKyr_1_1G37990 and ATKyr_1_1G47750 and ATKyr_1_1G51000 and ATKyr_1_2G21530 and ATKyr_1_2G47170 and ATKyr_1_4G13240 and ATKyr_1_4G19940 and ATKyr_1_5G62610 and AtCg00510 and AtCg00630 and AtCg01060

65. Mehler reaction, oxygen reduction from PSI, EC 1.97.1.12
   O2, oxygen + Reduced ferredoxin + 0.0144818 prot_G00011 + 0.00908125 prot_G00060 + 0.00779213 prot_G00239 + 0.0101866 prot_G00285 + 0.00905254 prot_G00350 + 0.0110078 prot_G00480 + 0.00900086 prot_G00549 + 0.01352 prot_G01022 + 0.0137037 prot_G01206 + 0.0110085 prot_G01556 + 0.0496691 prot_G01612 + 0.0500043 prot_G01652 + 0.00296727 prot_P56768 + 0.00359532 prot_P56769 + 0.00648722 prot_P62090 → Oxidized ferredoxin + Superoxide  (chloroplast)
   Genes: ATKyr_1_CG10320 and ATKyr_1_CG10330 and ATKyr_1_1G17200 and ATKyr_1_1G37080 and ATKyr_1_1G37990 and ATKyr_1_1G47750 and ATKyr_1_1G51000 and ATKyr_1_2G21530 and ATKyr_1_2G47170 and ATKyr_1_4G13240 and ATKyr_1_4G19940 and ATKyr_1_5G62610 and AtCg00510 and AtCg00630 and AtCg01060

66. photosystem I, EC 1.97.1.12
   Oxidized ferredoxin + Photon + Reduced plastocyanin + 0.0144818 prot_G00011 + 0.00908125 prot_G00060 + 0.00779213 prot_G00239 + 0.0101866 prot_G00285 + 0.00905254 prot_G00350 + 0.0110078 prot_G00480 + 0.00900086 prot_G00549 + 0.01352 prot_G01022 + 0.0137037 prot_G01206 + 0.0110085 prot_G01556 + 0.0496691 prot_G01612 + 0.0500043 prot_G01652 + 0.00296727 prot_P56768 + 0.00359532 prot_P56769 + 0.00648722 prot_P62090 → Reduced ferredoxin + Oxidized plastocyanin  (chloroplast)
   Genes: ATKyr_1_CG10320 and ATKyr_1_CG10330 and ATKyr_1_1G17200 and ATKyr_1_1G37080 and ATKyr_1_1G37990 and ATKyr_1_1G47750 and ATKyr_1_1G51000 and ATKyr_1_2G21530 and ATKyr_1_2G47170 and ATKyr_1_4G13240 and ATKyr_1_4G19940 and ATKyr_1_5G62610 and AtCg00510 and AtCg00630 and AtCg01060

67. Mehler reaction, oxygen reduction from PSI, EC 1.97.1.12
   O2, oxygen + Reduced ferredoxin + 0.0144818 prot_G00011 + 0.00779213 prot_G00239 + 0.0101866 prot_G00285 + 0.00905254 prot_G00350 + 0.0110078 prot_G00480 + 0.00904034 prot_G00951 + 0.01352 prot_G01022 + 0.00888745 prot_G01077 + 0.0137037 prot_G01206 + 0.0110085 prot_G01556 + 0.0461929 prot_G01599 + 0.0500043 prot_G01649 + 0.00296727 prot_P56768 + 0.00359532 prot_P56769 + 0.00648722 prot_P62090 → Oxidized ferredoxin + Superoxide  (chloroplast)
   Genes: ATKyr_1_CG10210 and ATKyr_1_CG10440 and ATKyr_1_1G17200 and ATKyr_1_1G37080 and ATKyr_1_1G37990 and ATKyr_1_1G51000 and ATKyr_1_2G47170 and ATKyr_1_3G25330 and ATKyr_1_4G13240 and ATKyr_1_4G19940 and ATKyr_1_4G36100 and ATKyr_1_5G62610 and AtCg00510 and AtCg00630 and AtCg01060

68. photosystem I, EC 1.97.1.12
   Oxidized ferredoxin + Photon + Reduced plastocyanin + 0.0144818 prot_G00011 + 0.00779213 prot_G00239 + 0.0101866 prot_G00285 + 0.00905254 prot_G00350 + 0.0110078 prot_G00480 + 0.00904034 prot_G00951 + 0.01352 prot_G01022 + 0.00888745 prot_G01077 + 0.0137037 prot_G01206 + 0.0110085 prot_G01556 + 0.0461929 prot_G01599 + 0.0500043 prot_G01649 + 0.00296727 prot_P56768 + 0.00359532 prot_P56769 + 0.00648722 prot_P62090 → Reduced ferredoxin + Oxidized plastocyanin  (chloroplast)
   Genes: ATKyr_1_CG10210 and ATKyr_1_CG10440 and ATKyr_1_1G17200 and ATKyr_1_1G37080 and ATKyr_1_1G37990 and ATKyr_1_1G51000 and ATKyr_1_2G47170 and ATKyr_1_3G25330 and ATKyr_1_4G13240 and ATKyr_1_4G19940 and ATKyr_1_4G36100 and ATKyr_1_5G62610 and AtCg00510 and AtCg00630 and AtCg01060

69. Mehler reaction, oxygen reduction from PSI, EC 1.97.1.12
   O2, oxygen + Reduced ferredoxin + 0.0144818 prot_G00011 + 0.00908125 prot_G00060 + 0.00779213 prot_G00239 + 0.0101866 prot_G00285 + 0.00905254 prot_G00350 + 0.0110078 prot_G00480 + 0.00900086 prot_G00549 + 0.01352 prot_G01022 + 0.0137037 prot_G01206 + 0.0110085 prot_G01556 + 0.0461929 prot_G01599 + 0.0500043 prot_G01649 + 0.00296727 prot_P56768 + 0.00359532 prot_P56769 + 0.00648722 prot_P62090 → Oxidized ferredoxin + Superoxide  (chloroplast)
   Genes: ATKyr_1_CG10210 and ATKyr_1_CG10440 and ATKyr_1_1G17200 and ATKyr_1_1G37080 and ATKyr_1_1G37990 and ATKyr_1_1G47750 and ATKyr_1_1G51000 and ATKyr_1_2G21530 and ATKyr_1_2G47170 and ATKyr_1_4G13240 and ATKyr_1_4G19940 and ATKyr_1_5G62610 and AtCg00510 and AtCg00630 and AtCg01060

70. photosystem I, EC 1.97.1.12
   Oxidized ferredoxin + Photon + Reduced plastocyanin + 0.0144818 prot_G00011 + 0.00908125 prot_G00060 + 0.00779213 prot_G00239 + 0.0101866 prot_G00285 + 0.00905254 prot_G00350 + 0.0110078 prot_G00480 + 0.00900086 prot_G00549 + 0.01352 prot_G01022 + 0.0137037 prot_G01206 + 0.0110085 prot_G01556 + 0.0461929 prot_G01599 + 0.0500043 prot_G01649 + 0.00296727 prot_P56768 + 0.00359532 prot_P56769 + 0.00648722 prot_P62090 → Reduced ferredoxin + Oxidized plastocyanin  (chloroplast)
   Genes: ATKyr_1_CG10210 and ATKyr_1_CG10440 and ATKyr_1_1G17200 and ATKyr_1_1G37080 and ATKyr_1_1G37990 and ATKyr_1_1G47750 and ATKyr_1_1G51000 and ATKyr_1_2G21530 and ATKyr_1_2G47170 and ATKyr_1_4G13240 and ATKyr_1_4G19940 and ATKyr_1_5G62610 and AtCg00510 and AtCg00630 and AtCg01060

71. Mehler reaction, oxygen reduction from PSI, EC 1.97.1.12
   O2, oxygen + Reduced ferredoxin + 0.0144818 prot_G00011 + 0.00908125 prot_G00060 + 0.00779213 prot_G00239 + 0.0101866 prot_G00285 + 0.00905254 prot_G00350 + 0.0110078 prot_G00480 + 0.00900086 prot_G00549 + 0.01352 prot_G01022 + 0.0137037 prot_G01206 + 0.0110085 prot_G01556 + 0.028108 prot_G01610 + 0.0293856 prot_G01650 + 0.00296727 prot_P56768 + 0.00359532 prot_P56769 + 0.00648722 prot_P62090 → Oxidized ferredoxin + Superoxide  (chloroplast)
   Genes: ATKyr_1_CG10220 and ATKyr_1_CG10420 and ATKyr_1_1G17200 and ATKyr_1_1G37080 and ATKyr_1_1G37990 and ATKyr_1_1G47750 and ATKyr_1_1G51000 and ATKyr_1_2G21530 and ATKyr_1_2G47170 and ATKyr_1_4G13240 and ATKyr_1_4G19940 and ATKyr_1_5G62610 and AtCg00510 and AtCg00630 and AtCg01060

72. photosystem I, EC 1.97.1.12
   Oxidized ferredoxin + Photon + Reduced plastocyanin + 0.0144818 prot_G00011 + 0.00908125 prot_G00060 + 0.00779213 prot_G00239 + 0.0101866 prot_G00285 + 0.00905254 prot_G00350 + 0.0110078 prot_G00480 + 0.00900086 prot_G00549 + 0.01352 prot_G01022 + 0.0137037 prot_G01206 + 0.0110085 prot_G01556 + 0.028108 prot_G01610 + 0.0293856 prot_G01650 + 0.00296727 prot_P56768 + 0.00359532 prot_P56769 + 0.00648722 prot_P62090 → Reduced ferredoxin + Oxidized plastocyanin  (chloroplast)
   Genes: ATKyr_1_CG10220 and ATKyr_1_CG10420 and ATKyr_1_1G17200 and ATKyr_1_1G37080 and ATKyr_1_1G37990 and ATKyr_1_1G47750 and ATKyr_1_1G51000 and ATKyr_1_2G21530 and ATKyr_1_2G47170 and ATKyr_1_4G13240 and ATKyr_1_4G19940 and ATKyr_1_5G62610 and AtCg00510 and AtCg00630 and AtCg01060

73. Mehler reaction, oxygen reduction from PSI, EC 1.97.1.12
   O2, oxygen + Reduced ferredoxin + 0.0144818 prot_G00011 + 0.00908125 prot_G00060 + 0.00779213 prot_G00239 + 0.0101866 prot_G00285 + 0.00905254 prot_G00350 + 0.0110078 prot_G00480 + 0.00900086 prot_G00549 + 0.01352 prot_G01022 + 0.0137037 prot_G01206 + 0.0110085 prot_G01556 + 0.0496691 prot_G01612 + 0.0293856 prot_G01650 + 0.00296727 prot_P56768 + 0.00359532 prot_P56769 + 0.00648722 prot_P62090 → Oxidized ferredoxin + Superoxide  (chloroplast)
   Genes: ATKyr_1_CG10220 and ATKyr_1_CG10320 and ATKyr_1_1G17200 and ATKyr_1_1G37080 and ATKyr_1_1G37990 and ATKyr_1_1G47750 and ATKyr_1_1G51000 and ATKyr_1_2G21530 and ATKyr_1_2G47170 and ATKyr_1_4G13240 and ATKyr_1_4G19940 and ATKyr_1_5G62610 and AtCg00510 and AtCg00630 and AtCg01060

74. photosystem I, EC 1.97.1.12
   Oxidized ferredoxin + Photon + Reduced plastocyanin + 0.0144818 prot_G00011 + 0.00908125 prot_G00060 + 0.00779213 prot_G00239 + 0.0101866 prot_G00285 + 0.00905254 prot_G00350 + 0.0110078 prot_G00480 + 0.00900086 prot_G00549 + 0.01352 prot_G01022 + 0.0137037 prot_G01206 + 0.0110085 prot_G01556 + 0.0496691 prot_G01612 + 0.0293856 prot_G01650 + 0.00296727 prot_P56768 + 0.00359532 prot_P56769 + 0.00648722 prot_P62090 → Reduced ferredoxin + Oxidized plastocyanin  (chloroplast)
   Genes: ATKyr_1_CG10220 and ATKyr_1_CG10320 and ATKyr_1_1G17200 and ATKyr_1_1G37080 and ATKyr_1_1G37990 and ATKyr_1_1G47750 and ATKyr_1_1G51000 and ATKyr_1_2G21530 and ATKyr_1_2G47170 and ATKyr_1_4G13240 and ATKyr_1_4G19940 and ATKyr_1_5G62610 and AtCg00510 and AtCg00630 and AtCg01060

75. Mehler reaction, oxygen reduction from PSI, EC 1.97.1.12
   O2, oxygen + Reduced ferredoxin + 0.0144818 prot_G00011 + 0.00908125 prot_G00060 + 0.00779213 prot_G00239 + 0.0101866 prot_G00285 + 0.00905254 prot_G00350 + 0.0110078 prot_G00480 + 0.00900086 prot_G00549 + 0.01352 prot_G01022 + 0.0137037 prot_G01206 + 0.0110085 prot_G01556 + 0.0461929 prot_G01599 + 0.0500043 prot_G01652 + 0.00296727 prot_P56768 + 0.00359532 prot_P56769 + 0.00648722 prot_P62090 → Oxidized ferredoxin + Superoxide  (chloroplast)
   Genes: ATKyr_1_CG10210 and ATKyr_1_CG10330 and ATKyr_1_1G17200 and ATKyr_1_1G37080 and ATKyr_1_1G37990 and ATKyr_1_1G47750 and ATKyr_1_1G51000 and ATKyr_1_2G21530 and ATKyr_1_2G47170 and ATKyr_1_4G13240 and ATKyr_1_4G19940 and ATKyr_1_5G62610 and AtCg00510 and AtCg00630 and AtCg01060

76. photosystem I, EC 1.97.1.12
   Oxidized ferredoxin + Photon + Reduced plastocyanin + 0.0144818 prot_G00011 + 0.00908125 prot_G00060 + 0.00779213 prot_G00239 + 0.0101866 prot_G00285 + 0.00905254 prot_G00350 + 0.0110078 prot_G00480 + 0.00900086 prot_G00549 + 0.01352 prot_G01022 + 0.0137037 prot_G01206 + 0.0110085 prot_G01556 + 0.0461929 prot_G01599 + 0.0500043 prot_G01652 + 0.00296727 prot_P56768 + 0.00359532 prot_P56769 + 0.00648722 prot_P62090 → Reduced ferredoxin + Oxidized plastocyanin  (chloroplast)
   Genes: ATKyr_1_CG10210 and ATKyr_1_CG10330 and ATKyr_1_1G17200 and ATKyr_1_1G37080 and ATKyr_1_1G37990 and ATKyr_1_1G47750 and ATKyr_1_1G51000 and ATKyr_1_2G21530 and ATKyr_1_2G47170 and ATKyr_1_4G13240 and ATKyr_1_4G19940 and ATKyr_1_5G62610 and AtCg00510 and AtCg00630 and AtCg01060

77. Mehler reaction, oxygen reduction from PSI, EC 1.97.1.12
   O2, oxygen + Reduced ferredoxin + 0.0144818 prot_G00011 + 0.00908125 prot_G00060 + 0.00779213 prot_G00239 + 0.0101866 prot_G00285 + 0.00905254 prot_G00350 + 0.0110078 prot_G00480 + 0.00900086 prot_G00549 + 0.01352 prot_G01022 + 0.0137037 prot_G01206 + 0.0110085 prot_G01556 + 0.0461929 prot_G01599 + 0.0293856 prot_G01650 + 0.00296727 prot_P56768 + 0.00359532 prot_P56769 + 0.00648722 prot_P62090 → Oxidized ferredoxin + Superoxide  (chloroplast)
   Genes: ATKyr_1_CG10210 and ATKyr_1_CG10220 and ATKyr_1_1G17200 and ATKyr_1_1G37080 and ATKyr_1_1G37990 and ATKyr_1_1G47750 and ATKyr_1_1G51000 and ATKyr_1_2G21530 and ATKyr_1_2G47170 and ATKyr_1_4G13240 and ATKyr_1_4G19940 and ATKyr_1_5G62610 and AtCg00510 and AtCg00630 and AtCg01060

78. photosystem I, EC 1.97.1.12
   Oxidized ferredoxin + Photon + Reduced plastocyanin + 0.0144818 prot_G00011 + 0.00908125 prot_G00060 + 0.00779213 prot_G00239 + 0.0101866 prot_G00285 + 0.00905254 prot_G00350 + 0.0110078 prot_G00480 + 0.00900086 prot_G00549 + 0.01352 prot_G01022 + 0.0137037 prot_G01206 + 0.0110085 prot_G01556 + 0.0461929 prot_G01599 + 0.0293856 prot_G01650 + 0.00296727 prot_P56768 + 0.00359532 prot_P56769 + 0.00648722 prot_P62090 → Reduced ferredoxin + Oxidized plastocyanin  (chloroplast)
   Genes: ATKyr_1_CG10210 and ATKyr_1_CG10220 and ATKyr_1_1G17200 and ATKyr_1_1G37080 and ATKyr_1_1G37990 and ATKyr_1_1G47750 and ATKyr_1_1G51000 and ATKyr_1_2G21530 and ATKyr_1_2G47170 and ATKyr_1_4G13240 and ATKyr_1_4G19940 and ATKyr_1_5G62610 and AtCg00510 and AtCg00630 and AtCg01060